One subsystem of Eco_iAF1260 (opencobra/cobratoolbox), a genome-scale metabolic model of Escherichia coli str. K-12 substr. MG1655: 42 reactions and 15 genes.

1. acyl CoA dehydrogenase octadecanoyl CoA
   Flavin adenine dinucleotide oxidized + Stearoyl CoA n C180CoA => Flavin adenine dinucleotide reduced + trans Octadec 2 enoyl CoA  (cytosol)
   Genes: fadE Closed in the default model.

2. 3 hydroxyacyl CoA dehydratase 3 hydroxybutanoyl CoA, EC 4.2.1.150, 4.2.1.17, 4.2.1.55
   S 3 Hydroxybutanoyl CoA => Crotonoyl_CoA + H2O  (cytosol)
   Genes: fadB or fadJ Closed in the default model.

3. 3 hydroxyacyl CoA dehydratase 3 hydroxyhexanoyl CoA, EC 4.2.1.17, 4.2.1.74
   S 3 Hydroxyhexanoyl CoA => H2O + trans Hex 2 enoyl CoA  (cytosol)
   Genes: fadB or fadJ Closed in the default model.

4. 3 hydroxyacyl CoA dehydratase 3 hydroxyoctanoyl CoA, EC 4.2.1.17, 4.2.1.74
   S 3 Hydroxyoctanoyl CoA => H2O + trans Oct 2 enoyl CoA  (cytosol)
   Genes: fadJ or fadB Closed in the default model.

5. 3 hydroxyacyl CoA dehydratase 3 hydroxydecanoyl CoA, EC 4.2.1.17, 4.2.1.74
   S 3 Hydroxydecanoyl CoA => trans Dec 2 enoyl CoA + H2O  (cytosol)
   Genes: fadB or fadJ Closed in the default model.

6. 3 hydroxyacyl CoA dehydratase 3 hydroxydodecanoyl CoA, EC 4.2.1.17, 4.2.1.74
   S 3 Hydroxydodecanoyl CoA => trans Dodec 2 enoyl CoA + H2O  (cytosol)
   Genes: fadB or fadJ Closed in the default model.

7. 3 hydroxyacyl CoA dehydratase 3 hydroxytetradecanoyl CoA, EC 4.2.1.17, 4.2.1.74
   S 3 Hydroxytetradecanoyl CoA => H2O + trans Tetradec 2 enoyl CoA  (cytosol)
   Genes: fadB or fadJ Closed in the default model.

8. 3 hydroxyacyl CoA dehydratase 3 hydroxyhexadecanoyl CoA, EC 4.2.1.17, 4.2.1.74
   S 3 Hydroxyhexadecanoyl CoA => H2O + trans Hexadec 2 enoyl CoA  (cytosol)
   Genes: fadB or fadJ Closed in the default model.

9. 3 hydroxyacyl CoA dehydratase 3 hydroxyoctadecanoyl CoA, EC 4.2.1.134, 4.2.1.17
   S 3 Hydroxyoctadecanoyl CoA => H2O + trans Octadec 2 enoyl CoA  (cytosol)
   Genes: fadB or fadJ Closed in the default model.

10. 3 hydroxyacyl CoA dehydrogenase acetoacetyl CoA, EC 1.1.1.35
   S 3 Hydroxybutanoyl CoA + Nicotinamide adenine dinucleotide => Acetoacetyl_CoA + H + Nicotinamide adenine dinucleotide reduced  (cytosol)
   Genes: fadB or fadJ Closed in the default model.

11. acetyl CoA C acetyltransferase, EC 2.3.1.9
   2 Acetyl_CoA <=> Acetoacetyl_CoA + Coenzyme_A  (cytosol)
   Genes: atoB

12. 3 ketoacyl CoA thiolase, EC 2.3.1.9
   Acetoacetyl_CoA + Coenzyme_A => 2 Acetyl_CoA  (cytosol)
   Genes: fadI or fadA Closed in the default model.

13. acetyl CoA carboxylase, EC 6.4.1.2
   Acetyl_CoA + ATP + Bicarbonate => ADP + H + Malonyl_CoA + Phosphate  (cytosol)
   Genes: accA and accD and accB and accC

14. Malonyl CoA ACP transacylase, EC 2.3.1.-, 2.3.1.0, 2.3.1.39
   acyl carrier protein + Malonyl_CoA <=> Coenzyme_A + Malonyl acyl carrier protein  (cytosol)
   Genes: acpP and fabD

15. Acetyl CoA ACP transacylase, EC 2.3.1.-, 2.3.1.179, 2.3.1.180
   acyl carrier protein + Acetyl_CoA <=> Acetyl_ACP + Coenzyme_A  (cytosol)
   Genes: acpP and fabH

16. beta ketoacyl ACP synthase, EC 2.3.1.-, 2.3.1.179, 2.3.1.180
   Acetyl_ACP + H + Malonyl acyl carrier protein => acyl carrier protein + Acetoacetyl_ACP + CO2  (cytosol)
   Genes: fabB or fabF

17. 3 ketoacyl CoA thiolase
   3 Oxohexanoyl CoA + Coenzyme_A => Acetyl_CoA + Butanoyl_CoA  (cytosol)
   Genes: fadA or fadI Closed in the default model.

18. beta ketoacyl ACP synthase 2, EC 2.3.1.180
   Acetyl_CoA + H + Malonyl acyl carrier protein => Acetoacetyl_ACP + CO2 + Coenzyme_A  (cytosol)
   Genes: fabH

19. 3 ketoacyl CoA thiolase
   3 Oxooctanoyl CoA + Coenzyme_A => Acetyl_CoA + Hexanoyl CoA n C60CoA  (cytosol)
   Genes: fadI or fadA Closed in the default model.

20. acyl CoA dehydrogenase hexanoyl CoA, EC 1.3.99.3
   Flavin adenine dinucleotide oxidized + Hexanoyl CoA n C60CoA => Flavin adenine dinucleotide reduced + trans Hex 2 enoyl CoA  (cytosol)
   Genes: fadE Closed in the default model.

21. 3 ketoacyl CoA thiolase
   3 Oxodecanoyl CoA + Coenzyme_A => Acetyl_CoA + Octanoyl CoA n C80CoA  (cytosol)
   Genes: fadI or fadA Closed in the default model.

22. acyl CoA dehydrogenase octanoyl CoA, EC 1.3.3.6, 1.3.8.7, 1.3.8.8
   Flavin adenine dinucleotide oxidized + Octanoyl CoA n C80CoA => Flavin adenine dinucleotide reduced + trans Oct 2 enoyl CoA  (cytosol)
   Genes: fadE Closed in the default model.

23. 3 ketoacyl CoA thiolase
   3 Oxododecanoyl CoA + Coenzyme_A => Acetyl_CoA + Decanoyl CoA n C100CoA  (cytosol)
   Genes: fadI or fadA Closed in the default model.

24. acyl CoA dehydrogenase decanoyl CoA, EC 1.3.99.3
   Decanoyl CoA n C100CoA + Flavin adenine dinucleotide oxidized => trans Dec 2 enoyl CoA + Flavin adenine dinucleotide reduced  (cytosol)
   Genes: fadE Closed in the default model.

25. 3 ketoacyl CoA thiolase
   3 Oxotetradecanoyl CoA + Coenzyme_A => Acetyl_CoA + Dodecanoyl CoA n C120CoA  (cytosol)
   Genes: fadA or fadI Closed in the default model.

26. acyl CoA dehydrogenase dodecanoyl CoA, EC 1.3.3.6, 1.3.8.7, 1.3.8.8
   Dodecanoyl CoA n C120CoA + Flavin adenine dinucleotide oxidized => trans Dodec 2 enoyl CoA + Flavin adenine dinucleotide reduced  (cytosol)
   Genes: fadE Closed in the default model.

27. 3 ketoacyl CoA thiolase
   3 Oxohexadecanoyl CoA + Coenzyme_A => Acetyl_CoA + Tetradecanoyl CoA n C140CoA  (cytosol)
   Genes: fadA or fadI Closed in the default model.

28. acyl CoA dehydrogenase tetradecanoyl CoA, EC 1.3.3.6, 1.3.8.7, 1.3.8.8
   Flavin adenine dinucleotide oxidized + Tetradecanoyl CoA n C140CoA => Flavin adenine dinucleotide reduced + trans Tetradec 2 enoyl CoA  (cytosol)
   Genes: fadE Closed in the default model.

29. 3 ketoacyl CoA thiolase
   3 Oxooctadecanoyl CoA + Coenzyme_A => Acetyl_CoA + Palmitoyl CoA n C160CoA  (cytosol)
   Genes: fadA or fadI Closed in the default model.

30. acyl CoA dehydrogenase hexadecanoyl CoA, EC 1.3.3.6, 1.3.8.7, 1.3.8.8
   Flavin adenine dinucleotide oxidized + Palmitoyl CoA n C160CoA => Flavin adenine dinucleotide reduced + trans Hexadec 2 enoyl CoA  (cytosol)
   Genes: fadE Closed in the default model.

31. acyl CoA dehydrogenase butanoyl CoA, EC 1.3.3.6, 1.3.8.1, 1.3.8.7
   Butanoyl_CoA + Flavin adenine dinucleotide oxidized => Crotonoyl_CoA + Flavin adenine dinucleotide reduced  (cytosol)
   Genes: fadE Closed in the default model.

32. Malonyl ACP decarboxylase, EC 2.3.1, 4.1.1.87
   H + Malonyl acyl carrier protein => Acetyl_ACP + CO2  (cytosol)
   Genes: fabB

33. 3 hydroxyacyl CoA dehydrogenase 3 oxohexanoyl CoA, EC 1.1.1.211, 1.1.1.35
   S 3 Hydroxyhexanoyl CoA + Nicotinamide adenine dinucleotide => 3 Oxohexanoyl CoA + H + Nicotinamide adenine dinucleotide reduced  (cytosol)
   Genes: fadB or fadJ Closed in the default model.

34. 3 hydroxyacyl CoA dehydrogenase 3 oxooctanoyl CoA, EC 1.1.1.211, 1.1.1.35
   S 3 Hydroxyoctanoyl CoA + Nicotinamide adenine dinucleotide => 3 Oxooctanoyl CoA + H + Nicotinamide adenine dinucleotide reduced  (cytosol)
   Genes: fadJ or fadB Closed in the default model.

35. 3 hydroxyacyl CoA dehydrogenase 3 oxodecanoyl CoA, EC 1.1.1.211, 1.1.1.35
   S 3 Hydroxydecanoyl CoA + Nicotinamide adenine dinucleotide => 3 Oxodecanoyl CoA + H + Nicotinamide adenine dinucleotide reduced  (cytosol)
   Genes: fadB or fadJ Closed in the default model.

36. 3 hydroxyacyl CoA dehydrogenase 3 oxododecanoyl CoA, EC 1.1.1.211, 1.1.1.35
   S 3 Hydroxydodecanoyl CoA + Nicotinamide adenine dinucleotide => 3 Oxododecanoyl CoA + H + Nicotinamide adenine dinucleotide reduced  (cytosol)
   Genes: fadB or fadJ Closed in the default model.

37. 3 hydroxyacyl CoA dehydrogenase 3 oxotetradecanoyl CoA, EC 1.1.1.211, 1.1.1.35
   S 3 Hydroxytetradecanoyl CoA + Nicotinamide adenine dinucleotide => 3 Oxotetradecanoyl CoA + H + Nicotinamide adenine dinucleotide reduced  (cytosol)
   Genes: fadB or fadJ Closed in the default model.

38. 3 hydroxyacyl CoA dehydrogenase 3 oxohexadecanoyl CoA, EC 1.1.1.211, 1.1.1.35
   S 3 Hydroxyhexadecanoyl CoA + Nicotinamide adenine dinucleotide => 3 Oxohexadecanoyl CoA + H + Nicotinamide adenine dinucleotide reduced  (cytosol)
   Genes: fadB or fadJ Closed in the default model.

39. 3 hydroxyacyl CoA dehydrogenase 3 oxooctadecanoyl CoA, EC 1.1.1.35
   S 3 Hydroxyoctadecanoyl CoA + Nicotinamide adenine dinucleotide => 3 Oxooctadecanoyl CoA + H + Nicotinamide adenine dinucleotide reduced  (cytosol)
   Genes: fadB or fadJ Closed in the default model.

40. hexadecenoyl coa cis trans isomerization
   Hexadecenoyl CoA n C161CoA => trans Hexadec 2 enoyl CoA  (cytosol)
   Genes: fadB

41. Octadecenoyl coa cis trans isomerization
   Octadecenoyl CoA n C181CoA => trans Octadec 2 enoyl CoA  (cytosol)
   Genes: fadB

42. tetradecenoyl coa cis trans isomerization
   Tetradecenoyl CoA n C141CoA => trans Tetradec 2 enoyl CoA  (cytosol)
   Genes: fadB

Subsystem: Membrane Lipid Metabolism